A KEGG organism pathway
Organism: Chryseobacterium sp. (Prokaryotes > Bacteria > Bacteroidota > Chryseobacterium)
Projected from a reference pathway through KEGG orthologs, so not all of it need apply to this organism.
Only part of this genome's gene assignments is listed here.

## Interactions and regulation (reference wiring, genes placed by orthology)
  lpxA activates KDO2-lipid A.

## Genes
  lpxA (F7R58_03920): acyl-ACP--UDP-N-acetylglucosamine O-acyltransferase [K00677; EC 2.3.1.129]
  F7R58_01435: N-acetylmuramoyl-L-alanine amidase [K01448; EC 3.5.1.28]
  F7R58_06535: peptidylprolyl isomerase [K03767; EC 5.2.1.8]

The pathway described above: Cationic antimicrobial peptide (CAMP) resistance - Chryseobacterium sp.
KEGG pathway chra01503
Class: Human Diseases > Drug resistance: antimicrobial

Cationic antimicrobial peptides (CAMPs) play an important role in host defense against microbial infection and are key components of the innate immune response. These are found among all classes of life ranging from prokaryotes to humans. In addition to the natural peptides, thousands of synthetic variants have been produced. CAMPs weaken the integrity of the bacterial inner and outer membranes and subsequently kill bacterial cells. On the other hand, bacteria have developed a number of mechanisms against CAMPs. These resistance mechanisms include decreased affinity to CAMPs by substitution of anionic cell surface constituents with cationic molecules; biosynthesis and crosslinking of cell envelope components; external trapping mechanisms that bind or neutralize the CAMPs by direct secretion of proteins, or the release of CAMPs binding molecules from the host cell surface; membrane efflux pumps; and production of peptidases.
